Glycine and Serine Metabolism in an organism or community that the file does not name
Subsystem of CP038001 (sDiegoMart/coralme), a genome-scale metabolic model of an organism or community that the file does not name. It holds 7 reactions and 11 genes.
The model file names no subsystems; reactions are grouped by the subsystem or pathway that their identifiers have in BiGG, VMH, KEGG or MetaCyc, so a group may be only a fragment of its pathway.

1. Phosphoglycerate dehydrogenase, EC 1.1.1.95
   NAD+ + 3-Phospho-D-glycerate => H+ + NADH + 3-Phosphohydroxypyruvate  (cytosol)
   Genes: G_PA14_04110

2. Phosphoserine phosphatase (L-serine), EC 3.1.3.3
   H2O + O-Phospho-L-serine => Phosphate + L-Serine  (cytosol)
   Genes: G_PA14_65560

3. Glycine hydroxymethyltransferase, reversible, EC 2.1.2.1
   L-Serine + 5,6,7,8-Tetrahydrofolate <=> H2O + Glycine + 5,10-Methylenetetrahydrofolate  (cytosol)
   Genes: G_PA14_33010 or G_PA14_33010 or G_PA14_60890

4. L-serine dehydrogenase, EC 1.1.1.276, 1.1.1.313
   NADP+ + L-Serine <=> H+ + NADPH + 2-Aminomalonate semialdehyde  (cytosol)
   Genes: G_PA14_64840

5. L-serine deaminase, EC 4.3.1.15, 4.3.1.17, 4.3.1.19
   L-Serine => Ammonium + Pyruvate  (cytosol)
   Genes: G_PA14_71060 or G_PA14_33030

6. Sarcosine oxidase, EC 1.5.3.1
   H2O + O2 + Sarcosine => Hydrogen peroxide + Formaldehyde + Glycine  (cytosol)
   Genes: G_PA14_71470 and G_PA14_71490 and G_PA14_71500 and G_PA14_71510

7. (S)-alpha-hydroxyglutarate dehydrogenase, EC 1.1.1.272, 1.1.1.399
   NAD+ + (S)-2-Hydroxyglutarate <=> H+ + NADH + 2-Oxoglutarate  (cytosol)
   Genes: G_PA14_04110

Genes: G_PA14_33010, G_PA14_60890, G_PA14_64840, G_PA14_04110, G_PA14_65560, G_PA14_71470, G_PA14_71490, G_PA14_71500, G_PA14_71510, G_PA14_71060, G_PA14_33030